One subsystem of 218496.4 (emmamglass/reconstructor), a genome-scale metabolic model of Tropheryma whipplei TW08/27: 18 reactions and 21 genes.
The model file names no subsystems; reactions are grouped by the subsystem or pathway that their identifiers have in BiGG, VMH, KEGG or MetaCyc, so a group may be only a fragment of its pathway.
Identifiers like tws:TW472 are KEGG genes, often of other species, which seem to stand in for this genome's matching genes.

1. 3-phosphoglyceraldehyde dehydrogenase, EC 1.2.1.12, 1.2.1.59
   Glyceraldehyde3-phosphate + NAD + Phosphate ⇌ 1,3-Bisphospho-D-glycerate + NADH + H+  (cytosol)
   Genes: tws:TW472

2. 3-PGK, EC 2.7.2.3
   ATP + 3-Phosphoglycerate ⇌ ADP + 1,3-Bisphospho-D-glycerate  (cytosol)
   Genes: dsd:GD606_04755 or tws:TW471

3. 2-Phospho-D-glycerate 2,3-phosphomutase, EC 5.4.2.1, 5.4.2.11, 5.4.2.12
   3-Phosphoglycerate ⇌ 2-Phospho-D-glycerate  (cytosol)
   Genes: twh:TWT_655 or aamb:D1866_06615

4. 14-3-2-protein, EC 4.2.1.11
   2-Phospho-D-glycerate ⇌ H2O + Phosphoenolpyruvate  (cytosol)
   Genes: tws:TW793

5. Gtp:Oxaloacetate Carboxy-Lyase (Adding Gtp;Phosphoenolpyruvate-Forming), EC 4.1.1.32
   Oxaloacetate + GTP ⇌ CO2 + GDP + Phosphoenolpyruvate  (cytosol)
   Genes: tbz:BK011_03200

6. ATP:pyruvate 2-O-phosphotransferase, EC 2.7.1.40
   ADP + Phosphoenolpyruvate + H+ ⇌ ATP + Pyruvate  (cytosol)
   Genes: tws:TW482

7. pyruvate dehydrogenase E1 component alpha subunit, EC 1.2.4.1, 2.2.1.6, 4.1.1.1
   Pyruvate + TPP + H+ → CO2 + 2-Hydroxyethyl-ThPP  (cytosol)
   Genes: tws:TW567 or twh:TWT_790 or tws:TW515 or tws:TW566 or twh:TWT_789

8. 2-(alpha-Hydroxyethyl)thiamine diphosphate:lipoamide, EC 1.2.4.1
   Lipoamide + 2-Hydroxyethyl-ThPP ⇌ TPP + S-Acetyldihydrolipoamide  (cytosol)
   Genes: twh:TWT_790 or tws:TW515 or twh:TWT_789

9. DIHYDLIPACETRANS-RXN, EC 2.3.1.12
   Acetyl-CoA + Dihydrolipoamide ⇌ CoA + S-Acetyldihydrolipoamide  (cytosol)
   Genes: twh:TWT_788

10. Triosephosphate Isomerase, EC 5.3.1.1
   Glyceraldehyde3-phosphate ⇌ Glycerone-phosphate  (cytosol)
   Genes: tws:TW470

11. Glucose-6-Phosphate Isomerase, EC 5.1.3.15, 5.3.1.9
   D-glucose-6-phosphate ⇌ beta-D-Glucose 6-phosphate  (cytosol)
   Genes: tws:TW429

12. Glucose-6-Phosphate Isomerase, EC 5.3.1.9
   beta-D-Glucose 6-phosphate ⇌ D-fructose-6-phosphate  (cytosol)
   Genes: tws:TW429

13. Glucokinase, EC 2.7.1.1, 2.7.1.2
   beta-D-Glucose + ATP ⇌ ADP + H+ + beta-D-Glucose 6-phosphate  (cytosol)
   Genes: tws:TW558

14. Itp:Oxaloacetate Carboxy-Lyase (Adding Itp; Phosphoenolpyruvate-Forming), EC 4.1.1.32
   ITP + Oxaloacetate → IDP + CO2 + Phosphoenolpyruvate  (cytosol)
   Genes: tbz:BK011_03200

15. ATP:alpha-D-glucose 6-phosphotransferase, EC 2.7.1.1, 2.7.1.2
   ALPHA-D-GLUCOSE + ATP ⇌ ADP + H+ + 6-O-phosphonato-alpha-D-glucopyranose  (cytosol)
   Genes: tws:TW558

16. RXN-6182, EC 5.3.1.9
   6-O-phosphonato-alpha-D-glucopyranose ⇌ 6-O-phosphonato-beta-D-fructofuranose  (cytosol)
   Genes: tws:TW429

17. Enzyme N6-(Dihydrolipoyl)Lysine:Nad+ Oxidoreductase; Dihydrolipoyl Dehydrogenase, EC 1.8.1.4
   NAD + Dihydrolipoamide-E ⇌ Enzyme N6-(lipoyl)lysine + NADH + H+  (cytosol)
   Genes: woo:wOo_09510 or tws:TW260 or cthm:CFE_2278

18. ALCOHOL-DEHYDROG-RXN, EC 1.1.1.1, 1.1.1.71
   Ethanol + NAD ⇌ Acetaldehyde + NADH + H+  (cytosol)
   Genes: std:SPPN_10495

Genes: tws:TW567, twh:TWT_790, tws:TW515, tws:TW566, twh:TWT_789, tws:TW472, twh:TWT_655, aamb:D1866_06615, tws:TW470, tws:TW793, twh:TWT_788, tws:TW429, tbz:BK011_03200, tws:TW558, tws:TW482, dsd:GD606_04755, tws:TW471, woo:wOo_09510, tws:TW260, cthm:CFE_2278, std:SPPN_10495

Subsystem: Glycolysis / Gluconeogenesis